Unassigned in Helicobacter pylori N6
Subsystem of AGORA2 Helicobacter pylori N6, a genome-scale metabolic model of Helicobacter pylori N6, version 2.01. It holds 4 reactions and 3 genes.
Reactions are grouped by the subsystem they have in other AGORA2 strains.

reaction | equation | compartment | EC | gene rule | PMID
Propanoate:CoA ligase (AMP-forming) irreversible | ATP + H+ + Propionate → Propinol adenylate + Diphosphate | cytoplasm | - | WP_001175482.1 or HPN6_RS00335 | -
Propinol Adenylate:Coa Ligase (AMP-Forming) Ec:6.2.1.17 Ec:6.2.1.1 | Propinol adenylate + CoA ⇌ AMP + H+ + Propanoyl-CoA | cytoplasm | 6.2.1.17 | WP_001175482.1 or HPN6_RS00335 | -
Isocitrate:NADP+ Oxidoreductase (Decarboxylating) Ec:1.1.1.42 | Isocitrate + NADP+ ⇌ oxalatosuccinate(3-) + H+ + NADPH | cytoplasm | 1.1.1.42 | HPN6_RS04765 | -
Oxalosuccinate:NADP+ Oxidoreductase (Decarboxylating) Ec:1.1.1.42 | oxalatosuccinate(3-) + H+ → 2-Oxoglutarate + CO2 | cytoplasm | 1.1.1.42 | HPN6_RS04765 | -

Genes: HPN6_RS04765, WP_001175482.1, HPN6_RS00335